AGORA2 Clostridium clostridioforme 90A3: Vitamin B2 metabolism
Organism: Clostridium clostridioforme 90A3
13 reactions and 21 genes.

1. 3,4-Dihydroxy-2-butanone-4-phosphate synthase (DB4PS), EC 4.1.99.12
   D-ribulose 5-phosphate(2-) -> 3,4-dihydroxy-2-butanone 4-phosphate + Formate + H+  (cytosol)
   Genes: 999404.4.240_6.peg

2. riboflavin synthase (RBFSa), EC 2.5.1.9
   4-(1-D-Ribitylamino)-5-aminouracil + 3,4-dihydroxy-2-butanone 4-phosphate -> 6,7-Dimethyl-8-(1-D-ribityl)lumazine + 2 H2O + phosphate  (cytosol)
   Genes: 999404.4.241_8.peg

3. riboflavin synthase (RBFSb), EC 2.5.1.9
   2 6,7-Dimethyl-8-(1-D-ribityl)lumazine -> 4-(1-D-Ribitylamino)-5-aminouracil + Riboflavin  (cytosol)
   Genes: 999404.4.239_10.peg

4. Riboflavin Kinase (RBFK), EC 2.7.1.26
   ATP + Riboflavin -> ADP + FMN + H+  (cytosol)
   Genes: 999404.4.5015_17_19.peg

5. FMN Adenylyltransferase (FMNAT), EC 2.7.7.2
   ATP + FMN + H+ -> FAD + Diphosphate  (cytosol)
   Genes: 999404.4.5015_17_19.peg

6. FMN reductase (FMNRx), EC 1.5.1.29
   FMN + H+ + NADH -> Reduced FMN + NAD+  (cytosol)
   Genes: WP_002585630.1 or WP_002583862.1

7. diaminohydroxyphosphoribosylaminopryrimidine deaminase (25drapp) (DHPPDA2), EC 3.5.4.26
   2,5-Diamino-6-(ribosylamino)-4-(3H)-pyrimidinone 5-phosphate + H2O + H+ -> 5-Amino-6-(5-phosphoribosylamino)uracil + Ammonium  (cytosol)
   Genes: 999404.4.238_2_5.peg

8. 5-amino-6-(5-phosphoribosylamino)uracil reductase (APRAUR), EC 1.1.1.193
   5-Amino-6-(5-phosphoribosylamino)uracil + H+ + NADPH -> 5-Amino-6-(5-phosphoribitylamino)uracil + NADP+  (cytosol)
   Genes: 999404.4.238_2_5.peg

9. Ferroxidase (FERO), EC 1.16.3.1
   4 Fe2+ + 4 H+ + O2 -> 4 Fe3+ + 2 H2O  (cytosol)
   Genes: HMPREF1088_RS15335

10. GTP cyclohydrolase II (GTPCII), EC 3.5.4.25
   GTP + 3 H2O -> 2,5-Diamino-6-hydroxy-4-(5-phosphoribosylamino)-pyrimidine + Formate + 2 H+ + Diphosphate  (cytosol)
   Genes: 999404.4.240_6.peg

11. diaminohydroxyphosphoribosylaminopyrimidine deaminase (DHPPDA), EC 3.5.4.26
   2,5-Diamino-6-hydroxy-4-(5-phosphoribosylamino)-pyrimidine + H2O + H+ -> 5-Amino-6-(5-phosphoribosylamino)uracil + Ammonium  (cytosol)
   Genes: (HMPREF1088_RS01070 and HMPREF1088_RS01070) or (HMPREF1088_RS00695 or HMPREF1088_RS23250 or HMPREF1088_RS08570 or HMPREF1088_RS16830)

12. GTP diphosphokinase (GTPDPK), EC 2.7.6.5
   ATP + GTP -> AMP + Guanosine 3-diphosphate 5-triphosphate + H+  (cytosol)
   Genes: HMPREF1088_RS22085 or HMPREF1088_RS21705 or (WP_002586773.1 or HMPREF1088_RS21875 or HMPREF1088_RS02290 or HMPREF1088_RS18205 or HMPREF1088_RS08635)

13. 5-Nucleotidase (dTMP) (NTD5_a), EC 3.1.3.35, 3.1.3.5, 3.1.3.89
   H2O + NMN -> phosphate + N-Ribosylnicotinamide  (cytosol)
   Genes: HMPREF1088_RS06770